Glycine, serine and threonine metabolism in an organism or community that the file does not name
Subsystem of bin72.mdl (vicru93/Community-scale-metabolic-modelling-in-AD), a genome-scale metabolic model of an organism or community that the file does not name. It holds 23 reactions and 44 genes.
The model file names no subsystems; reactions are grouped by the subsystem or pathway that their identifiers have in BiGG, VMH, KEGG or MetaCyc, so a group may be only a fragment of its pathway.

1. ATP:L-aspartate 4-phosphotransferase (rxn00337_c0), EC 2.7.2.4
   ATP + L-Aspartate <=> ADP + 4-Phospho-L-aspartate  (cytosol)
   Genes: bin72.fa_assembly.RAST.CDS.78_mRNA and bin72.fa_assembly.RAST.CDS.78 and bin72.fa_assembly.RAST.CDS.1245
   Rhea 23779; KEGG R00480; MetaNetX MNXR96085

2. L-Aspartate-4-semialdehyde:NADP+ oxidoreductase (phosphorylating) (rxn01643_c0), EC 1.2.1.11
   NADPH + H+ + 4-Phospho-L-aspartate => NADP + Phosphate + L-Aspartate4-semialdehyde  (cytosol)
   Genes: bin72.fa_assembly.RAST.CDS.1552_mRNA and bin72.fa_assembly.RAST.CDS.1552
   Rhea 24287; KEGG R02291; MetaNetX MNXR96039

3. L-Homoserine:NAD+ oxidoreductase (rxn01301_c0), EC 1.1.1.3
   NAD + L-Homoserine <=> NADH + H+ + L-Aspartate4-semialdehyde  (cytosol)
   Genes: bin72.fa_assembly.RAST.CDS.1245
   Rhea 15760; KEGG R01773; MetaNetX MNXR100735

4. L-Homoserine:NADP+ oxidoreductase (rxn01302_c0), EC 1.1.1.3
   NADP + L-Homoserine <=> NADPH + H+ + L-Aspartate4-semialdehyde  (cytosol)
   Genes: bin72.fa_assembly.RAST.CDS.1245
   Rhea 15764, 15759; KEGG R01775; MetaNetX MNXR100734

5. D-Glycerate:NADP+ 2-oxidoreductase (rxn01013_c0), EC 1.1.1.81, 1.1.1.79
   NADP + Glycerate <=> NADPH + H+ + Hydroxypyruvate  (cytosol)
   Genes: bin72.fa_assembly.RAST.CDS.1468
   Rhea 18660, 18659; KEGG R01392; MetaNetX MNXR141873, MNXR100336

6. D-Glycerate:NAD+ 2-oxidoreductase (rxn01011_c0), EC 1.1.1.26, 1.1.1.81, 1.1.1.29
   NAD + Glycerate <=> NADH + H+ + Hydroxypyruvate  (cytosol)
   Genes: bin72.fa_assembly.RAST.CDS.1468
   Rhea 17907; KEGG R01388; MetaNetX MNXR100325, MNXR141813

7. O-phospho-L-serine phosphohydrolase (rxn00420_c0), EC 3.1.3.3
   H2O + phosphoserine => Phosphate + L-Serine  (cytosol)
   Genes: bin72.fa_assembly.RAST.CDS.1232_mRNA and bin72.fa_assembly.RAST.CDS.1232
   Rhea 21209, 21211; KEGG R00582; MetaNetX MNXR103260

8. L-serine ammonia-lyase (rxn00165_c0), EC 4.3.1.19, 4.3.1.17
   L-Serine => NH3 + Pyruvate  (cytosol)
   Genes: bin72.fa_assembly.RAST.CDS.309
   Rhea 19172, 19170; KEGG R00220; MetaNetX MNXR104339

9. 5,10-Methylenetetrahydrofolate:glycine hydroxymethyltransferase (rxn00692_c0), EC 2.1.2.1
   H2O + Glycine + 5-10-Methylenetetrahydrofolate <=> L-Serine + Tetrahydrofolate  (cytosol)
   Genes: bin72.fa_assembly.RAST.CDS.1474 and bin72.fa_assembly.RAST.CDS.1740 and bin72.fa_assembly.RAST.CDS.1740_mRNA and bin72.fa_assembly.RAST.CDS.1474_mRNA
   Rhea 15484; KEGG R00945; MetaNetX MNXR139018, MNXR141852

10. L-serine hydro-lyase [adding 1-C-(indol-3-yl)glycerol 3-phosphate; L-tryptophan and glyceraldehyde-3-phosphate-forming] (rxn01964_c0), EC 4.2.1.20
   L-Serine + Indoleglycerol phosphate => H2O + L-Tryptophan + Glyceraldehyde3-phosphate  (cytosol)
   Genes: bin72.fa_assembly.RAST.CDS.582_mRNA and bin72.fa_assembly.RAST.CDS.576 and bin72.fa_assembly.RAST.CDS.576_mRNA and bin72.fa_assembly.RAST.CDS.582
   Rhea 10533, 10535; KEGG R02722; MetaNetX MNXR104343

11. S-aminomethyldihydrolipoylprotein:(6S)-tetrahydrofolate aminomethyltransferase (ammonia-forming) (rxn06600_c0), EC 2.1.2.10
   Tetrahydrofolate + S-Aminomethyldihydrolipoylprotein => NH3 + 5-10-Methylenetetrahydrofolate + Dihydrolipolprotein  (cytosol)
   Genes: bin72.fa_assembly.RAST.CDS.1332_mRNA and bin72.fa_assembly.RAST.CDS.1309 and bin72.fa_assembly.RAST.CDS.1332 and bin72.fa_assembly.RAST.CDS.1309_mRNA
   Rhea 16948; KEGG R04125; MetaNetX MNXR142211, MNXR139249

12. dihydrolipoylprotein:NAD+ oxidoreductase (rxn06493_c0), EC 1.8.1.4
   NAD + Dihydrolipolprotein <=> NADH + H+ + Lipoylprotein  (cytosol)
   Genes: bin72.fa_assembly.RAST.CDS.875_mRNA and bin72.fa_assembly.RAST.CDS.875
   KEGG R03815; MetaNetX MNXR100069

13. glycine:lipoylprotein oxidoreductase (decarboxylating and acceptor-aminomethylating) (rxn06377_c0), EC 1.4.4.2
   Glycine + H+ + Lipoylprotein => CO2 + S-Aminomethyldihydrolipoylprotein  (cytosol)
   Genes: bin72.fa_assembly.RAST.CDS.251_mRNA and bin72.fa_assembly.RAST.CDS.251
   KEGG R03425; MetaNetX MNXR100067

14. O-phospho-L-homoserine phosphate-lyase (adding water;L-threonine-forming) (rxn01069_c0), EC 4.2.99.2, 4.2.3.1
   H2O + O-Phospho-L-homoserine => Phosphate + L-Threonine  (cytosol)
   Genes: bin72.fa_assembly.RAST.CDS.1243 and bin72.fa_assembly.RAST.CDS.1243_mRNA
   Rhea 10841, 10843; KEGG R01466; MetaNetX MNXR104846

15. L-Threonine:NAD+ oxidoreductase (rxn01068_c0), EC 1.1.1.103
   NAD + L-Threonine <=> NADH + H+ + L-2-Amino-acetoacetate  (cytosol)
   Genes: bin72.fa_assembly.RAST.CDS.1423
   Rhea 13164, 13162; KEGG R01465; MetaNetX MNXR103402

16. L-threonine acetaldehyde-lyase (glycine-forming) (rxn00541_c0), EC 4.1.2.5
   L-Threonine <=> Glycine + Acetaldehyde  (cytosol)
   Genes: bin72.fa_assembly.RAST.CDS.1849_mRNA and bin72.fa_assembly.RAST.CDS.1849
   Rhea 19626, 19628; KEGG R00751; MetaNetX MNXR104833

17. L-Allothreonine acetaldehyde-lyase (rxn04142_c0), EC 4.1.2.49, 4.1.2.48, 4.1.2.5
   L-Allothreonine <=> Glycine + Acetaldehyde  (cytosol)
   Genes: bin72.fa_assembly.RAST.CDS.1849_mRNA and bin72.fa_assembly.RAST.CDS.1849
   Rhea 26212, 26210; KEGG R06171; MetaNetX MNXR104834

18. Acetyl-CoA:glycine C-acetyltransferase (rxn00274_c0), EC 2.3.1.29
   Acetyl-CoA + Glycine => CoA + L-2-Amino-acetoacetate  (cytosol)
   Genes: bin72.fa_assembly.RAST.CDS.1372_mRNA and bin72.fa_assembly.RAST.CDS.1424 and bin72.fa_assembly.RAST.CDS.1372 and bin72.fa_assembly.RAST.CDS.1424_mRNA
   Rhea 20739; KEGG R00371; MetaNetX MNXR100313

19. Succinyl-CoA:glycine C-succinyl-transferase(decarboxylating) (rxn00599_c0), EC 2.3.1.37
   Glycine + H+ + Succinyl-CoA => CoA + CO2 + 5-Aminolevulinate  (cytosol)
   Rhea 12924, 12922; KEGG R00830; MetaNetX MNXR95695

20. L-threonine ammonia-lyase (2-oxobutanoate-forming) (rxn00737_c0), EC 4.3.1.19
   L-Threonine => NH3 + 2-Oxobutyrate  (cytosol)
   Rhea 22111, 22109; KEGG R00996; MetaNetX MNXR104714

21. 3-Phospho-D-glycerate:NAD+ 2-oxidoreductase (rxn01101_c0), EC 1.1.1.95
   NAD + 3-Phosphoglycerate <=> NADH + H+ + 3-Phosphonooxypyruvate  (cytosol)
   Genes: bin72.fa_assembly.RAST.CDS.1807 and bin72.fa_assembly.RAST.CDS.1505_mRNA and bin72.fa_assembly.RAST.CDS.1505 and bin72.fa_assembly.RAST.CDS.1337_mRNA and bin72.fa_assembly.RAST.CDS.1337 and bin72.fa_assembly.RAST.CDS.1807_mRNA
   Rhea 12644; KEGG R01513; MetaNetX MNXR132639, MNXR102527

22. 3-Phosphoserine:2-oxoglutarate aminotransferase (rxn02914_c0), EC 2.6.1.52
   2-Oxoglutarate + phosphoserine <=> L-Glutamate + 3-Phosphonooxypyruvate  (cytosol)
   Genes: bin72.fa_assembly.RAST.CDS.1806 and bin72.fa_assembly.RAST.CDS.1806_mRNA
   Rhea 14332; KEGG R04173; MetaNetX MNXR103225

23. choline dehydrogenase (rxn10770_c0), EC 1.1.1.1
   NAD + Choline <=> NADH + H+ + Betaine aldehyde  (cytosol)
   Genes: bin72.fa_assembly.RAST.CDS.533_mRNA and bin72.fa_assembly.RAST.CDS.533
   Rhea 33052, 33054; KEGG R08557; MetaNetX MNXR96697